A KEGG organism pathway
Organism: Streptococcus anginosus C1051 (Prokaryotes > Bacteria > Bacilli > Streptococcus)
The steps and any description are KEGG's general ones. This genome's genes are matched to them by orthology.

## Reactions
* L-Aspartate => 4-Phospho-L-aspartate. ATP + L-Aspartate <=> ADP + 4-Phospho-L-aspartate (R00480, EC 2.7.2.4). Catalysed by aspartate kinase: lysC (SAIN_0256).
* Pyruvate + L-Aspartate 4-semialdehyde => (2S,4S)-4-Hydroxy-2,3,4,5-tetrahydrodipicolinate. L-Aspartate 4-semialdehyde + Pyruvate <=> (2S,4S)-4-Hydroxy-2,3,4,5-tetrahydrodipicolinate + H2O (R10147, EC 4.3.3.7). Catalysed by 4-hydroxy-tetrahydrodipicolinate synthase: dapA (SAIN_1081).
* (2S,4S)-4-Hydroxy-2,3,4,5-tetrahydrodipicolinate => 2,3,4,5-Tetrahydrodipicolinate. 2,3,4,5-Tetrahydrodipicolinate + NAD+ + H2O <=> (2S,4S)-4-Hydroxy-2,3,4,5-tetrahydrodipicolinate + NADH + H+ (R04198, EC 1.17.1.8). Catalysed by 4-hydroxy-tetrahydrodipicolinate reductase: dapB (SAIN_1171).
* (2S,4S)-4-Hydroxy-2,3,4,5-tetrahydrodipicolinate => 2,3,4,5-Tetrahydrodipicolinate. 2,3,4,5-Tetrahydrodipicolinate + NADP+ + H2O <=> (2S,4S)-4-Hydroxy-2,3,4,5-tetrahydrodipicolinate + NADPH + H+ (R04199, EC 1.17.1.8). Catalysed by 4-hydroxy-tetrahydrodipicolinate reductase: dapB.

## Other genes on the map
* asd (SAIN_1082): aspartate-semialdehyde dehydrogenase [K00133; EC 1.2.1.11]

This pathway is Monobactam biosynthesis - Streptococcus anginosus C1051.
KEGG pathway sang00261
Class: Metabolism > Biosynthesis of other secondary metabolites

Monobactams are beta-lactam antibiotics containing a monocyclic beta-lactam nucleus, which is structurally different from penicillin and cephalosporin core structures with another fused ring. This diagram shows biosynthesis of nocardicin A, a naturally occurring monobactam, via the pentapeptide formed by condensation of L-4-hydroxyphenylglycine (L-pHPG), L-arginine and L-serine. Other naturally occurring monobactams are also shown but the biosynthetic pathway is not yet fully characterized. Sulfazecin and other 3-aminomonobactamic acid derivatives are derived from serine or threonine, and tabtoxinine-beta-lactam is a phytotoxin. Aztreonam, a synthetic monobactam originally isolated as SQ 26,180 from Chromobacterium violaceum, is the first clinically used monobactam.
